AGORA2 Bacillus cereus HuB4 4: Nitrogen metabolism
Organism: Bacillus cereus HuB4 4
5 reactions and 3 genes.

- Cyanate + H2O → Carbamate in the cytosol. carbamate hydro-lyase (EC 4.2.1.104), encoded by WP_033669095.1 or IGM_RS28095. MetaNetX MNXR17227.
- Carbamate + 2 H+ ⇌ CO2 + Ammonium in the cytosol. carbamate hydro-lyase (EC 4.2.1.104), encoded by WP_033669095.1 or IGM_RS28095. MetaNetX MNXR81877.
- Cyanate + H+ + Bicarbonate ⇌ Carbamate + CO2 in the cytosol. Cyanate C-N-lyase, encoded by WP_033669095.1 or IGM_RS28095.
- NADH + 2 Nitric oxide + 2 O2 → H+ + NAD+ + 2 Nitrate in the cytosol. nitric oxide dioxygenase (EC 1.14.12.17), encoded by 1053211.3.1514_87.peg. MetaNetX MNXR3849.
- NADPH + 2 Nitric oxide + 2 O2 → H+ + NADP+ + 2 Nitrate in the cytosol. nitric oxide dioxygenase (EC 1.14.12.17), encoded by 1053211.3.1514_87.peg. MetaNetX MNXR3850.